De Novo Triacylglycerol Biosynthesis TG(18:2(9Z,12Z)/18:3(9Z,12Z,15Z)/20:0) (SMP0075423, PW076439)

Organism: Bos taurus
Category: Metabolic

Summary:
A triglyceride (TG, triacylglycerol, TAG, or triacylglyceride) is an ester derived from glycerol and three fatty acids. Triglycerides are the main constituents of body fat in humans and other animals, as well as vegetable fat. They are also present in the blood to enable the bidirectional transference of adipose fat and blood glucose from the liver, and are a major component of human skin oils (Wikipedia). De novo biosynthesis of triglycerides is also known as the phosphatidic acid pathway, and it is mainly associated with the liver and adipose tissue. All membrane-localized enzymes are coloured dark green in the image. First, dihydroxyacetone phosphate (or glycerone phosphate) from glycolysis is used by the cytosolic enzyme glycerol-3-phosphate dehydrogenase [NAD(+)] to synthesize sn-glycerol 3-phosphate. Second, the mitochondrial outer membrane enzyme glycerol-3-phosphate acyltransferase esterifies an acyl-group to the sn-1 position of sn-glycerol 3-phosphate to form 1-acyl-sn-glycerol 3-phosphate (lysophosphatidic acid or LPA). The next three steps are localized to the endoplasmic reticulum membrane. The enzyme 1-acyl-sn-glycerol-3-phosphate acyltransferase converts LPA into phosphatidic acid (1,2-diacyl-sn-glycerol 3-phosphate) by esterifying an acyl-group to the sn-2 position of the glycerol backbone. Next, magnesium-dependent phosphatidate phosphatase catalyzes the conversion of phosphatidic acid into diacylglycerol. Last, the enzyme diacylglycerol O-acyltransferase synthesizes triacylglycerol from diacylglycerol and a fatty acyl-CoA.

Proteins:
Glycerol-3-phosphate dehydrogenase [NAD(+)], cytoplasmic (GPD1, Q5EA88); Dihydroxyacetone phosphate acyltransferase (GNPAT, A4IF87); Lipin 1 (LPIN1, E1BPE8); Diacylglycerol O-acyltransferase 1 (DGAT1, Q8MK44); 1-acyl-sn-glycerol-3-phosphate acyltransferase alpha (AGPAT1, Q95JH2)

Metabolites:
Coenzyme A; DG(18:2(9Z,12Z)/18:3(9Z,12Z,15Z)/0:0); Dihydroxyacetone phosphate; Eicosanoyl-CoA; Glycerol 3-phosphate; Hydrogen Ion; LPA(18:2(9Z,12Z)/0:0); Linoleoyl-CoA; NAD; NADH; PA(18:2(9Z,12Z)/18:3(9Z,12Z,15Z)); Phosphate; TG(18:2(9Z,12Z)/18:3(9Z,12Z,15Z)/20:0); Water; alpha-Linolenoyl-CoA

Steps:
1. NADH + Dihydroxyacetone phosphate + Hydrogen Ion => NAD + Glycerol 3-phosphate; catalysed by Glycerol-3-phosphate dehydrogenase [NAD(+)], cytoplasmic (GPD1)
2. Linoleoyl-CoA + Glycerol 3-phosphate => Coenzyme A + LPA(18:2(9Z,12Z)/0:0); catalysed by Dihydroxyacetone phosphate acyltransferase (GNPAT)
3. Transport: LPA(18:2(9Z,12Z)/0:0) [Mitochondrial Outer Membrane] => LPA(18:2(9Z,12Z)/0:0) [Endoplasmic Reticulum Membrane]
4. alpha-Linolenoyl-CoA + LPA(18:2(9Z,12Z)/0:0) => Coenzyme A + PA(18:2(9Z,12Z)/18:3(9Z,12Z,15Z)); catalysed by 1-acyl-sn-glycerol-3-phosphate acyltransferase alpha (AGPAT1)
5. PA(18:2(9Z,12Z)/18:3(9Z,12Z,15Z)) + Water => DG(18:2(9Z,12Z)/18:3(9Z,12Z,15Z)/0:0) + Phosphate; catalysed by Lipin 1 (LPIN1)
6. Eicosanoyl-CoA + DG(18:2(9Z,12Z)/18:3(9Z,12Z,15Z)/0:0) => Coenzyme A + TG(18:2(9Z,12Z)/18:3(9Z,12Z,15Z)/20:0); catalysed by Diacylglycerol O-acyltransferase 1 (DGAT1)

Linked pathways:
Glycolysis via Dihydroxyacetone phosphate